Fatty acid elongation in an organism or community that the file does not name
Subsystem of Automatically generated model for Zebrafish-Muscle-dko - Zebrafish-Muscle-dko (SimonLammmm/ad-pd-retinoid), a genome-scale metabolic model of an organism or community that the file does not name. It holds 21 reactions.
The model file names no subsystems; reactions are grouped by the subsystem or pathway that their identifiers have in BiGG, VMH, KEGG or MetaCyc, so a group may be only a fragment of its pathway.

1. hexadecanoyl-CoA:NADP+ trans-2-oxidoreductase; [mitochondrial inner membrane] (r0309), EC 1.3.1.38
   NADP+ [mitochondrial matrix] + Palmitoyl-CoA (n-C16:0CoA) [membrane] ⇌ NADPH [mitochondrial matrix] + H+ [mitochondrial matrix] + Trans-Hexadec-2-enoyl-CoA [mitochondrial matrix]
   KEGG R01278

2. trans-Hex-2-enoyl-CoA reductase [mitochondrial inner membrane] (ACOAD2ym), EC 1.3.1.38
   NADPH + H+ + Trans-Hex-2-enoyl-CoA → NADP+ + Hexanoyl-CoA (n-C6:0CoA)  (mitochondrial matrix)
   KEGG R06985

3. Hexanoyl-CoA:acetyl-CoA C-acyltransferase [mitochondria] (ACACT3rm), EC 2.3.1.16
   Acetyl-CoA + Hexanoyl-CoA (n-C6:0CoA) ⇌ CoA + 3-Oxooctanoyl-CoA  (mitochondrial matrix)
   KEGG R04747

4. Hexanoyl-CoA:acetyl-CoA C-acyltransferase [mitochondrial inner membrane] (ACACT3rmim), EC 2.3.1.16
   Acetyl-CoA + Hexanoyl-CoA (n-C6:0CoA) ⇌ CoA + 3-Oxooctanoyl-CoA  (mitochondrial matrix)
   KEGG R04747

5. b-ketoacyl synthetase (palmitate, n-C16:0)  [cytosol] (KAS8), EC 2.3.1.85
   14 NADPH [cytoplasm] + Acetyl-CoA [cytoplasm] + 20 H+ [cytoplasm] + 7 Malonyl-CoA [cytoplasm] → 6 H2O [cytoplasm] + 14 NADP+ [cytoplasm] + 8 CoA [cytoplasm] + 7 CO2 [cytoplasm] + Hexadecanoate (n-C16:0) [membrane]

6. Acyl-CoA:acetyl-CoA C-acyltransferase [mitochondria] (KATm), EC 2.3.1.16
   CoA + 3-Oxoacyl-CoA → Acetyl-CoA + Acyl-CoA  (mitochondrial matrix)
   KEGG R00391

7. butanoyl-CoA:acetyl-CoA C-butanoyltransferase [mitochondria] (ACACT2rm), EC 2.3.1.16
   Acetyl-CoA + Butanoyl-CoA ⇌ CoA + 3-Oxohexanoyl-CoA  (mitochondrial matrix)
   KEGG R01177

8. butanoyl-CoA:acetyl-CoA C-butanoyltransferase [mitochondrial inner membrane] (ACACT2rmim), EC 2.3.1.16
   Acetyl-CoA + Butanoyl-CoA ⇌ CoA + 3-Oxohexanoyl-CoA  (mitochondrial matrix)
   KEGG R01177

9. Octanoyl-CoA:acetyl-CoA C-acyltransferase [mitochondria] (ACACT4rm), EC 2.3.1.16
   Acetyl-CoA + Octanoyl-CoA (n-C8:0CoA) ⇌ CoA + 3-Oxodecanoyl-CoA  (mitochondrial matrix)
   KEGG R03778

10. Octanoyl-CoA:acetyl-CoA C-acyltransferase [mitochondrial inner membrane] (ACACT4rmim), EC 2.3.1.16
   Acetyl-CoA + Octanoyl-CoA (n-C8:0CoA) ⇌ CoA + 3-Oxodecanoyl-CoA  (mitochondrial matrix)
   KEGG R03778

11. Lauroyl-CoA:acetyl-CoA C-acyltransferase [mitochondria] (ACACT6rm), EC 2.3.1.16
   Acetyl-CoA + Dodecanoyl-CoA (n-C12:0CoA) ⇌ CoA + 3-Oxotetradecanoyl-CoA  (mitochondrial matrix)
   KEGG R03858

12. Lauroyl-CoA:acetyl-CoA C-acyltransferase [mitochondrial inner membrane] (ACACT6rmim), EC 2.3.1.16
   Acetyl-CoA + Dodecanoyl-CoA (n-C12:0CoA) ⇌ CoA + 3-Oxotetradecanoyl-CoA  (mitochondrial matrix)
   KEGG R03858

13. myristoyl-CoA:acetylCoA C-myristoyltransferase [mitochondrial inner membrane] (ACACT7rmim), EC 2.3.1.16
   Acetyl-CoA [mitochondrial matrix] + Tetradecanoyl-CoA (n-C14:0CoA) [membrane] ⇌ CoA [mitochondrial matrix] + 3-Oxohexadecanoyl-CoA [mitochondrial matrix]
   KEGG R03991

14. myristoyl-CoA:acetylCoA C-myristoyltransferase [mitochondria] (ACACT7rm), EC 2.3.1.16
   CoA [mitochondrial matrix] + 3-Oxohexadecanoyl-CoA [mitochondrial matrix] → Acetyl-CoA [mitochondrial matrix] + Tetradecanoyl-CoA (n-C14:0CoA) [membrane]
   KEGG R03991

15. Decanoyl-CoA:acetyl-CoA C-acyltransferase [mitochondria] (ACACT5rm), EC 2.3.1.16
   Acetyl-CoA + Decanoyl-CoA (n-C10:0CoA) ⇌ CoA + 3-Oxododecanoyl-CoA  (mitochondrial matrix)
   KEGG R04742

16. Decanoyl-CoA:acetyl-CoA C-acyltransferase [mitochondrial inner membrane] (ACACT5rmim), EC 2.3.1.16
   Acetyl-CoA + Decanoyl-CoA (n-C10:0CoA) ⇌ CoA + 3-Oxododecanoyl-CoA  (mitochondrial matrix)
   KEGG R04742

17. trans-Tetradec-2-enoyl-CoA reductase [peroxisomal membrane] (ACOAR6p), EC 1.3.1.38
   NADP+ [peroxisomal matrix] + Tetradecanoyl-CoA (n-C14:0CoA) [membrane] → NADPH [peroxisomal matrix] + H+ [peroxisomal matrix] + Trans-Tetradec-2-enoyl-CoA [membrane]
   KEGG R03989

18. acyl-CoA:NADP+ trans-2-oxidoreductase [mitochondrial inner membrane] (R2059_m), EC 1.3.1.38
   NADP+ + Acyl-CoA ⇌ NADPH + H+ + (2E)-2-Enoyl-CoA  (mitochondrial matrix)
   KEGG R07162

19. (3S)-3-Hydroxyacyl-CoA hydro-lyase [mitochondria] (R1196_m), EC 4.2.1.17
   H2O + (2E)-2-Enoyl-CoA → (S)-3-Hydroxyacyl-CoA  (mitochondrial matrix)
   KEGG R02685

20. (3S)-3-Hydroxyacyl-CoA:NAD+ oxidoreductase [mitochondria] (HACDm), EC 1.1.1.35, 1.1.1.211
   NAD+ + (S)-3-Hydroxyacyl-CoA ⇌ NADH + H+ + 3-Oxoacyl-CoA  (mitochondrial matrix)
   KEGG R01778

21. Acyl-CoA:acetyl-CoA C-acyltransferase [mitochondrial inner membrane] (KATmim), EC 2.3.1.16
   CoA + 3-Oxoacyl-CoA → Acetyl-CoA + Acyl-CoA  (mitochondrial matrix)
   KEGG R00391